Vitamin A metabolism in Escherichia coli MS 185 1
Subsystem of AGORA2 Escherichia coli MS 185 1, a genome-scale metabolic model of Escherichia coli MS 185 1, version 2.01. It holds 4 reactions and 15 genes.

1. Retinol Dehydrogenase (All-Trans), EC 1.1.1.1, 1.1.1.105
   Nicotinamide adenine dinucleotide + All-trans-Retinol <-> proton + Nicotinamide adenine dinucleotide - reduced + All-trans-Retinal  (cytosol)
   Genes: HMPREF9549_RS18470 or WP_032297002.1 or HMPREF9549_RS19775 or HMPREF9549_RS12750 or HMPREF9549_RS17865 or HMPREF9549_RS19320 or HMPREF9549_RS21915 or WP_000737369.1 or WP_001528388.1 or WP_000234746.1 or HMPREF9549_RS08990

2. Retinol Isomerase (11-Cis), EC 5.2.1.7
   All-trans-Retinol <-> 11-cis-retinol  (cytosol)
   Genes: WP_001216325.1

3. Long-Chain-Alcohol O-Fatty-Acyltransferase, EC 2.3.1.75, 2.3.1.76, 2.3.1.135
   Palmitoyl-CoA (n-C16:0CoA) + 11-cis-retinol <-> 11-Cis-Retinyl-Palmitate + Coenzyme A  (cytosol)
   Genes: WP_000086709.1 or HMPREF9549_RS09445 or WP_000584522.1

4. Acyl-CoA:retinol O-acyltransferase
   Acyl coenzyme A + All-trans-Retinol <-> Retinyl Ester + Coenzyme A + proton  (cytosol)
   Genes: WP_000086709.1 or HMPREF9549_RS09445 or WP_000584522.1

Genes: WP_000086709.1, HMPREF9549_RS09445, WP_000584522.1, HMPREF9549_RS18470, WP_032297002.1, HMPREF9549_RS19775, HMPREF9549_RS12750, HMPREF9549_RS17865, HMPREF9549_RS19320, HMPREF9549_RS21915, WP_000737369.1, WP_001528388.1, WP_000234746.1, HMPREF9549_RS08990, WP_001216325.1